One subsystem of Penicillium nalgiovense (RamanLab/Metabolic-Modelling-of-the-ISS-Microbiome), a genome-scale metabolic model of Penicillium nalgiovense: 17 reactions and 21 genes.
The model file names no subsystems; reactions are grouped by the subsystem or pathway that their identifiers have in BiGG, VMH, KEGG or MetaCyc, so a group may be only a fragment of its pathway.

- H2S + O-Succinyl-L-homoserine → Homocysteine + Succinate in the cytosol. O-succinyl-L-homoserine succinate-lyase (adding hydrogen sulfide) (EC 2.5.1.-, 2.5.1.48), encoded by PENNAL_c0054G11311.
- Homocysteine + 5-Methyltetrahydrofolate → L-Methionine + Tetrahydrofolate in the cytosol. 5-Methyltetrahydrofolate:L-homocysteine S-methyltransferase (EC 2.1.1.13), encoded by PENNAL_c0008G09433 and PENNAL_c0002G04748.
- ATP + H2O + L-Methionine → Phosphate + PPi + S-Adenosyl-L-methionine in the cytosol. ATP:L-methionine S-adenosyltransferase (EC 2.5.1.6), encoded by PENNAL_c0035G06819 and PENNAL_c0003G08600.
- S-Adenosyl-L-methionine → CO2 + S-Adenosylmethioninamine in the cytosol. S-adenosyl-L-methionine carboxy-lyase [(5-deoxy-5-adenosyl)(3-aminopropyl)methylsulfonium-forming] (EC 4.1.1.50), encoded by PENNAL_c0007G11998.
- Homocysteine + S-Adenosyl-L-methionine → L-Methionine + S-Adenosyl-homocysteine in the cytosol. S-Adenosyl-L-methionine:L-homocysteine S-methyltransferase (EC 2.1.1.10), encoded by PENNAL_c0073G09606.
- H2O + S-Adenosyl-homocysteine → Adenosine + Homocysteine in the cytosol. S-Adenosyl-L-homocysteine hydrolase (EC 3.3.1.1), encoded by PENNAL_c0036G11565.
- Homocysteine + 5-Methyltetrahydropteroyltri-L-glutamate → L-Methionine + Tetrahydropteroyltri-L-glutamate in the cytosol. 5-methyltetrahydropteroyltri-L-glutamate:L-homocysteine S-methyltransferase (EC 2.1.1.14), encoded by PENNAL_c0008G09433 and PENNAL_c0002G04748.
- Acetyl-CoA + L-Homoserine ⇌ CoA + O-Acetyl-L-homoserine in the cytosol. Acetyl-CoA:L-homoserine O-acetyltransferase (EC 2.3.1.31), encoded by PENNAL_c0016G04942 and PENNAL_c0007G03507 and PENNAL_c0007G04064.
- L-Cysteine + O-Acetyl-L-homoserine → Acetate + Cystathionine in the cytosol. O-Acetyl-L-homoserine succinate-lyase (adding cysteine) (EC 2.5.1.48), encoded by PENNAL_c0054G11311.
- H2S + O-Acetyl-L-homoserine → Acetate + Homocysteine in the cytosol. O-acetyl-L-homoserine:hydrogen sulfide S-(3-amino-3-carboxypropyl)transferase (EC 4.2.99.10, 2.5.1.49), encoded by PENNAL_c0236G08463 and PENNAL_c0065G10494.
- H2O + O-Succinyl-L-homoserine → NH3 + 2-Oxobutyrate + Succinate in the cytosol. O-succinyl-L-homoserine succinate-lyase (deaminating; 2-oxobutanoate-forming) (EC 2.5.1.48, 4.3.1.-), encoded by PENNAL_c0054G11311.
- Acetyl-CoA + L-Serine → O-Acetyl-L-serine + CoA in the cytosol. acetyl-CoA:L-serine O-acetyltransferase (EC 2.3.1.30), encoded by PENNAL_c0007G03507.
- O-Acetyl-L-serine + H2S → Acetate + L-Cysteine in the cytosol. O3-acetyl-L-serine:hydrogen-sulfide (EC 2.5.1.47, 2.5.1.65), encoded by PENNAL_c0044G00423.
- L-Cysteine + O2 → 3-Sulfinoalanine in the cytosol. L-Cysteine:oxygen oxidoreductase (EC 1.13.11.20), encoded by PENNAL_c0021G05358 and PENNAL_c0004G09365.
- 1,2-dihydroxy-3-keto-5-methylthiopentene + O2 → 4-methylthio 2-oxobutyrate + Formate in the cytosol. 1,2-dihydroxy-5-(methylthio)pent-1-en-3-one:oxygen oxidoreductase (formate-forming) (EC 1.13.11.54), encoded by PENNAL_c0006G11282.
- 4-methylthio 2-oxobutyrate + L-Glutamate → 2-Oxoglutarate + L-Methionine in the cytosol. aromatic-amino-acid transaminase (EC 2.6.1.5, 2.6.1.57), encoded by PENNAL_c0001G01694 and PENNAL_c0051G10244.
- O-Acetyl-L-serine + H2S → Acetate + L-Cysteine in the m0. O3-acetyl-L-serine:hydrogen-sulfide (EC 2.5.1.47, 2.5.1.65), encoded by PENNAL_c0035G01432 and PENNAL_c0010G11833.

Genes: PENNAL_c0054G11311, PENNAL_c0008G09433, PENNAL_c0002G04748, PENNAL_c0001G01694, PENNAL_c0051G10244, PENNAL_c0036G11565, PENNAL_c0236G08463, PENNAL_c0065G10494, PENNAL_c0021G05358, PENNAL_c0004G09365, PENNAL_c0007G11998, PENNAL_c0035G06819, PENNAL_c0003G08600, PENNAL_c0073G09606, PENNAL_c0016G04942, PENNAL_c0007G03507, PENNAL_c0007G04064, PENNAL_c0006G11282, PENNAL_c0044G00423, PENNAL_c0035G01432, PENNAL_c0010G11833

Subsystem: Cysteine and methionine metabolism